Pyruvate metabolism in Saccharomyces cerevisiae S288C
Subsystem of The Consensus Genome-Scale Metabolic Model of Yeast (hongzhonglu/digital_cell_course), a genome-scale metabolic model of Saccharomyces cerevisiae S288C. It holds 14 reactions and 18 genes.

- acetate + ATP + coenzyme A => acetyl-CoA + AMP + diphosphate in the cytoplasm. acetyl-CoA synthetase (EC 6.2.1.1), encoded by ACS1 [YAL054C] or ACS2 [YLR153C]. PMID 8910545. KEGG R00235; MetaNetX MNXR95413.
- acetate + ATP + coenzyme A => acetyl-CoA + AMP + diphosphate in the nucleus. acetyl-CoA synthetase nuclear (EC 6.2.1.1), encoded by ACS2 [YLR153C]. PMID 16857587. KEGG R00235; MetaNetX MNXR95413.
- 2-oxoglutarate + acetyl-CoA + H2O => coenzyme A + H+ + homocitrate in the nucleus. homocitrate synthase (EC 2.3.3.14), encoded by LYS21 [YDL131W] or LYS20 [YDL182W]. KEGG R00271; MetaNetX MNXR141692. MetaNetX ID curated (PR #220)
- acetaldehyde + H2O + NADP(+) => acetate + 2 H+ + NADPH in the mitochondrion. aldehyde dehydrogenase (acetylaldehyde, NADP) (EC 1.2.1.5), encoded by ALD5 [YER073W] or ALD4 [YOR374W]. PMID 15256563. KEGG R00711; MetaNetX MNXR95750.
- (R)-S-lactoylglutathione + H2O => (R)-lactate + glutathione + H+ in the mitochondrion. hydroxyacylglutathione hydrolase (EC 3.1.2.6), encoded by GLO4 [YOR040W]. KEGG R01736; MetaNetX MNXR100353.
- H+ + methylglyoxal + NADPH => (S)-lactaldehyde + NADP(+) in the cytoplasm. L-lactaldehyde:NADP+ 1-oxidoreductase (EC 1.1.1.-, 1.1.1.21, 1.1.1.265, 1.1.1.283), encoded by GRE3 [YHR104W] or GRE2 [YOL151W]. PMID 12722185. KEGG R02260; MetaNetX MNXR101010.
- (S)-lactaldehyde + H2O + NAD => (S)-lactate + 2 H+ + NADH in the cytoplasm. lactaldehyde dehydrogenase, encoded by GRE2 [YOL151W]. PMID 3908097. KEGG R01446; MetaNetX MNXR101018.
- (S)-malate + NAD => carbon dioxide + NADH + pyruvate in the mitochondrion. malic enzyme (NAD) (EC 1.1.1.38), encoded by MAE1 [YKL029C]. PMID 9603875, 15491864, 22851014. KEGG R00214; MetaNetX MNXR101446.
- (S)-malate + NADP(+) => carbon dioxide + NADPH + pyruvate in the mitochondrion. malic enzyme (NADP) (EC 1.1.1.38), encoded by MAE1 [YKL029C]. PMID 9603875, 15491864, 22851014. KEGG R00214; MetaNetX MNXR101446.
- 2-oxoglutarate + acetyl-CoA + H2O => coenzyme A + H+ + homocitrate in the mitochondrion. homocitrate synthase (EC 2.3.3.14), encoded by LYS21 [YDL131W] or LYS20 [YDL182W]. KEGG R00271; MetaNetX MNXR141692. MetaNetX ID curated (PR #220)
- (R)-lactate [cytoplasm] + 2 ferricytochrome c [mitochondrion] => 2 ferrocytochrome c [mitochondrion] + pyruvate [cytoplasm]. (R)-lactate:ferricytochrome-c 2-oxidoreductase (EC 1.1.2.4, 1.1.99.-), encoded by (DLD1 [YDL174C] and CYC7 [YEL039C]) or (DLD1 [YDL174C] and CYC1 [YJR048W]) or (CYC7 [YEL039C] and DLD3 [YEL071W]) or (DLD3 [YEL071W] and CYC1 [YJR048W]). KEGG R00197; MetaNetX MNXR138960. MetaNetX ID curated (PR #220)
- ATP + bicarbonate + pyruvate => ADP + H+ + oxaloacetate + phosphate in the cytoplasm. pyruvate carboxylase (EC 6.4.1.1), encoded by PYC2 [YBR218C] or PYC1 [YGL062W]. KEGG R00344; MetaNetX MNXR102391.
- (R)-S-lactoylglutathione + H2O => (R)-lactate + glutathione + H+ in the cytoplasm. hydroxyacylglutathione hydrolase (EC 3.1.2.6), encoded by GLO2 [YDR272W]. KEGG R01736; MetaNetX MNXR100353.
- glutathione + methylglyoxal => (R)-S-lactoylglutathione in the cytoplasm. lactoylglutathione lyase (EC 4.4.1.5), encoded by GLO1 [YML004C]. KEGG R02530; MetaNetX MNXR100355.